AGORA2 Staphylococcus aureus M0831: Folate metabolism
Organism: Staphylococcus aureus M0831
24 reactions and 18 genes.

reaction | equation | compartment | EC | gene rule | PMID
4-amino-4-deoxychorismate synthase | chorismate + L-glutamine → 4-amino-4-deoxychorismate + L-glutamate | cytosol | 2.6.1.85 | 1213728.3.208_21.peg or 1213728.3.209_22.peg | -
4-aminobenzoate synthase | 4-amino-4-deoxychorismate → 4-Aminobenzoate + H+ + Pyruvate | cytosol | 4.1.3.38 | 1213728.3.210.peg | -
dihydropteroate synthase | 2-Amino-4-hydroxy-6-hydroxymethyl-7,8-dihydropteridine + 4-Aminobenzoate → Dihydropteroate + H2O | cytosol | 2.5.1.15 | B464_RS18565 | -
dihydrofolate synthase | ATP + Dihydropteroate + L-glutamate → ADP + 7,8-Dihydrofolate + H+ + phosphate | cytosol | 6.3.2.12 | 1213728.3.1238_11_19.peg | -
dihydrofolate reductase | 7,8-Dihydrofolate + NADP+ ⇌ Folate + NADPH | cytosol | 1.5.1.3 | B464_RS08340 | -
Dihydrofolate Reductase | 7,8-Dihydrofolate + H+ + NADPH ⇌ NADP+ + 5,6,7,8-Tetrahydrofolate | cytosol | 1.5.1.3 | 1213728.3.942_12.peg | -
TetrahydrofolateL-glutamate gamma-ligase (ADP-forming) | ATP + L-glutamate + 5,6,7,8-Tetrahydrofolate → ADP + H+ + phosphate + Tetrahydrofolyl-[Glu](2) | cytosol | 6.3.2.17 | 1213728.3.1238_11_19.peg | -
Formate-Tetrahydrofolate Ligase | ATP + Formate + 5,6,7,8-Tetrahydrofolate → 10-Formyltetrahydrofolate + ADP + phosphate | cytosol | 6.3.2.17 | B464_RS10235 | -
Folylpolyglutamate Synthetase (10Fthf) | 10-Formyltetrahydrofolate + ATP + 4 L-glutamate → 10-formyltetrahydrofolate-[Glu](5) + ADP + 3 H2O + H+ + phosphate | cytosol | 6.3.2.17 | B464_RS09850 and B464_RS09850 | -
Methenyltetrahydrofolate Cyclohydrolase | H2O + 5,10-Methenyltetrahydrofolate ⇌ 10-Formyltetrahydrofolate + H+ | cytosol | 3.5.4.9 | B464_RS10235 or (B464_RS05965 and B464_RS05965) | -
dihydropteroate synthase | 2-Amino-4-hydroxy-6-hydroxymethyl-7,8-dihydropteridine diphosphate + 4-Aminobenzoate → Dihydropteroate + Diphosphate | cytosol | 2.5.1.15 | 1213728.3.2810.peg | -
alkaline phosphatase (Dihydroneopterin) | 7,8-dihydroneopterin 3-triphosphate(4-) + 3 H2O → Dihydroneopterin + 2 H+ + 3 phosphate | cytosol | 3.1.3.1 | B464_RS15355 | -
dihydroneopterin aldolase | Dihydroneopterin → 2-Amino-4-hydroxy-6-hydroxymethyl-7,8-dihydropteridine + glycolaldehyde | cytosol | 4.1.2.25 | 1213728.3.2811_7.peg | -
2-amino-4-hydroxy-6-hydroxymethyldihydropteridine diphosphokinase | 2-Amino-4-hydroxy-6-hydroxymethyl-7,8-dihydropteridine + ATP → 2-Amino-4-hydroxy-6-hydroxymethyl-7,8-dihydropteridine diphosphate + AMP + H+ | cytosol | 2.7.6.3 | 1213728.3.2812.peg | -
Meso-diaminopimelate D-dehydrogenase | meso-2,6-Diaminoheptanedioate + H2O + NADP+ ⇌ H+ + L-2-Amino-6-oxopimelate + NADPH + Ammonium | cytosol | 1.4.1.16 | 1213728.3.913.peg | -
Dihydroneopterin triphosphate pyrophosphatase | 7,8-dihydroneopterin 3-triphosphate(4-) + H2O → Dihydroneopterin monophosphate + H+ + Diphosphate | cytosol | 3.6.1.- | - | -
Dihydroneopterin monophosphate dephosphorylase | Dihydroneopterin monophosphate + H2O → Dihydroneopterin + phosphate | cytosol | 3.6.1.- | - | -
5-Formethyltetrahydrofolate Cyclo-Ligase | 5-formyltetrahydrofolate(2-) + ATP → ADP + 5,10-Methenyltetrahydrofolate + phosphate | cytosol | 6.3.3.2 | B464_RS09320 | -
Methylenetetrahydrofolate Dehydrogenase (NADP) | 5,10-Methylenetetrahydrofolate + NADP+ ⇌ 5,10-Methenyltetrahydrofolate + NADPH | cytosol | 1.5.1.5 | B464_RS05965 and B464_RS05965 | -
methylenetetrahydrofolate reductase NADPH2 | 5-Methyltetrahydrofolate + NADP+ ⇌ 2 H+ + 5,10-Methylenetetrahydrofolate + NADPH | cytosol | 1.5.1.20 | B464_RS17590 | -
GTP 7, 8-8, 9-Dihydrolase | GTP + H2O → Formamidopyrimidine nucleoside triphosphate | cytosol | 3.5.4.16 | B464_RS03645 | -
Formamidopyrimidine Nucleoside Triphosphate 7, 8-8, 9-Dihydrolase | Formamidopyrimidine nucleoside triphosphate + H2O → 2,5-Diaminopyrimidine nucleoside triphosphate + Formate + H+ | cytosol | 3.5.4.16 | B464_RS03645 | -
GTP 7, 8-8, 9-Dihydrolase | 2,5-Diaminopyrimidine nucleoside triphosphate → 2,5-Diamino-6-(5-triphosphoryl-3,4-trihydroxy-2-oxopentyl)- amino-4-oxopyrimidine | cytosol | 3.5.4.16 | B464_RS03645 | -
2-Amino-4-Hydroxy-6- (Erythro-1, 2, 3-Trihydroxypropyl) Dihydropteridine Triphosphate 7, 8-8, 9-Dihydrolase | 7,8-dihydroneopterin 3-triphosphate(4-) + H2O → 2,5-Diamino-6-(5-triphosphoryl-3,4-trihydroxy-2-oxopentyl)- amino-4-oxopyrimidine | cytosol | 3.5.4.16 | B464_RS03645 | -

Genes: 1213728.3.210.peg, 1213728.3.208_21.peg, 1213728.3.209_22.peg, B464_RS15355, 1213728.3.913.peg, B464_RS08340, 1213728.3.942_12.peg, 1213728.3.1238_11_19.peg, 1213728.3.2811_7.peg, B464_RS18565, 1213728.3.2810.peg, B464_RS09850, B464_RS09320, B464_RS10235, 1213728.3.2812.peg, B464_RS17590, B464_RS05965, B464_RS03645